Sulfur metabolism in Yarrowia lipolytica
Subsystem of v4.1.2 (Halion1/dFBA-Y.lipo), a genome-scale metabolic model of Yarrowia lipolytica. It holds 16 reactions and 35 genes.

1. O-acetylhomoserine (thiol)-lyase, EC 2.5.1.47, 2.5.1.49
   methanethiol + O-acetyl-L-homoserine → acetate + H+ + L-methionine  (cytoplasm)
   Genes: YALI0D25168g
   Evidence: PMID 15042590
   Note: Reaction included due to orthology and bidirectional BLAST with S. cerevisiae gene, added by getModelFromHomology

2. sulfate adenylyltransferase, EC 2.7.7.4
   ATP + H+ + sulphate → 5'-adenylyl sulfate + diphosphate  (cytoplasm)
   Genes: YALI0B08184g
   Evidence: PMID 197388
   Note: Reaction included due to orthology and bidirectional BLAST with S. cerevisiae gene, added by getModelFromHomology

3. adenylyl-sulfate kinase, EC 2.7.1.25
   5'-adenylyl sulfate + ATP → 3'-phospho-5'-adenylyl sulfate + ADP + H+  (cytoplasm)
   Genes: YALI0E00418g
   Evidence: PMID 1654509
   Note: Reaction included due to orthology with S. cerevisiae gene, added by getModelFromHomology

4. phosphoadenylyl-sulfate reductase (thioredoxin), EC 1.8.4.8
   3'-phospho-5'-adenylyl sulfate + TRX1 → adenosine 3',5'-bismonophosphate + 2 H+ + sulphite + TRX1 disulphide  (cytoplasm)
   Genes: YALI0E31647g and YALI0B08140g
   Evidence: PMID 2203779
   Note: Reaction included due to orthology and bidirectional BLAST with S. cerevisiae gene, added by getModelFromHomology, manual curated grRules

5. 3',5'-bisphosphate nucleotidase, EC 3.1.3.7
   adenosine 3',5'-bismonophosphate + H2O → AMP + phosphate  (cytoplasm)
   Genes: YALI0F27665g
   Evidence: PMID 7809627
   Note: Reaction included due to orthology and bidirectional BLAST with S. cerevisiae gene, added by getModelFromHomology

6. sulfite reductase (NADPH2), EC 1.8.1.2
   5 H+ + 3 NADPH + sulphite → 3 H2O + hydrogen sulfide + 3 NADP(+)  (cytoplasm)
   Genes: YALI0E16368g and YALI0D11176g
   Note: Reaction included due to bidirectional BLAST with S. cerevisiae gene, added by getModelFromHomology

7. cysteine synthase, EC 2.5.1.47, 2.5.1.49
   hydrogen sulfide + O-acetyl-L-serine → acetate + H+ + L-cysteine  (cytoplasm)
   Genes: YALI0D25168g
   Evidence: PMID 21623372, 7765825
   Note: Reaction included due to orthology and bidirectional BLAST with S. cerevisiae gene, added by getModelFromHomology

8. cystathionine gamma-synthase, EC 2.5.1.48
   L-cysteine + O-acetyl-L-homoserine → acetate + H+ + L-cystathionine  (cytoplasm)
   Genes: YALI0D17402g
   Evidence: PMID 10821189
   Note: Reaction included due to orthology and bidirectional BLAST with S. cerevisiae gene, added by getModelFromHomology

9. O-acetylhomoserine (thiol)-lyase, EC 2.5.1.47, 2.5.1.49
   hydrogen sulfide + O-acetyl-L-homoserine → acetate + H+ + L-homocysteine  (cytoplasm)
   Genes: YALI0D25168g
   Evidence: PMID 15042590
   Note: Reaction included due to orthology and bidirectional BLAST with S. cerevisiae gene, added by getModelFromHomology

10. 3'-Phospho-5'-adenylyl sulfate 3'-phosphohydrolase, EC 3.1.3.7
   3'-phospho-5'-adenylyl sulfate + H2O → 5'-adenylyl sulfate + phosphate  (cytoplasm)
   Genes: YALI0F27665g
   Note: Reaction included from KEGG

11. (R)-lactate:ferricytochrome-c 2-oxidoreductase, EC 1.1.2.4, 1.1.99.-
   (R)-lactate [cytoplasm] + 2 ferricytochrome c [mitochondrion] → 2 ferrocytochrome c [mitochondrion] + pyruvate [cytoplasm]
   Genes: (YALI0C06446g and YALI0D09273g) or (YALI0E03212g and YALI0D09273g)
   Note: Reaction included due to orthology and bidirectional BLAST with S. cerevisiae gene, added by getModelFromHomology, manual curated grRules

12. ferrocytochrome-c:hydrogen-peroxide oxidoreductase, EC 1.11.1.5
   2 ferrocytochrome c + hydrogen peroxide → 2 ferricytochrome c + 2 H2O  (mitochondrion)
   Genes: YALI0D09273g and YALI0F20504g
   Note: Reaction included due to orthology and bidirectional BLAST with S. cerevisiae gene, added by getModelFromHomology, manual curated grRules

13. (R)-lactate:ferricytochrome-c 2-oxidoreductase, EC 1.1.2.4, 1.1.99.-
   (R)-lactate + 2 ferricytochrome c → 2 ferrocytochrome c + pyruvate  (mitochondrion)
   Genes: (YALI0C06446g and YALI0D09273g) or (YALI0E03212g and YALI0D09273g)
   Note: Reaction included due to orthology and bidirectional BLAST with S. cerevisiae gene, added by getModelFromHomology, manual curated grRules

14. ferrocytochrome-c:oxygen oxidoreductase, EC 1.9.3.1
   ferrocytochrome c [mitochondrion] + 1.266 H+ [mitochondrion] + 0.25 oxygen [mitochondrion] → ferricytochrome c [mitochondrion] + 0.633 H+ [cytoplasm] + 0.5 H2O [mitochondrion]
   Genes: YALI0D18568g and NP_075438 and NP_075434 and YALI0F04114g and YALI0E19723g and YALI0F03201g and YALI0E10144g and YALI0E16709g and YALI0F04103g and YALI0E12628g and YALI0D09273g and YALI0F03567g
   Evidence: PMID 21964735
   Note: Reaction included due to orthology and bidirectional BLAST with S. cerevisiae gene, added by getModelFromHomology, manual curated grRules

15. (S)-lactate:ferricytochrome-c 2-oxidoreductase, EC 1.1.2.3
   (S)-lactate [cytoplasm] + 2 ferricytochrome c [mitochondrion] → 2 ferrocytochrome c [mitochondrion] + pyruvate [cytoplasm]
   Genes: YALI0E21307g and YALI0D09273g
   Note: Reaction included due to orthology and bidirectional BLAST with S. cerevisiae gene, added by getModelFromHomology, manual curated grRules

16. ubiquinol:ferricytochrome c reductase, EC 1.10.2.2
   2 ferricytochrome c [mitochondrion] + 1.266 H+ [mitochondrion] + ubiquinol-6 [mitochondrion] → 2 ferrocytochrome c [mitochondrion] + 2.532 H+ [cytoplasm] + ubiquinone-6 [mitochondrion]
   Genes: NP_075443 and YALI0A14806g and YALI0E34037g and YALI0A02915g and YALI0F24673g and YALI0B01540g and YALI0C12210g and YALI0F01771g and YALI0A17468g and YALI0F08613g and YALI0D09273g
   Note: Reaction included due to orthology and bidirectional BLAST with S. cerevisiae gene, added by getModelFromHomology, manual curated grRules

Genes: YALI0C06446g, YALI0D09273g, YALI0E03212g, YALI0E21307g, YALI0F27665g, YALI0E00418g, YALI0D17402g, YALI0D25168g, YALI0F20504g, YALI0D18568g, NP_075438, NP_075434, YALI0F04114g, YALI0E19723g, YALI0F03201g, YALI0E10144g, YALI0E16709g, YALI0F04103g, YALI0E12628g, YALI0F03567g, NP_075443, YALI0A14806g, YALI0E34037g, YALI0A02915g, YALI0F24673g, YALI0B01540g, YALI0C12210g, YALI0F01771g, YALI0A17468g, YALI0F08613g, YALI0E31647g, YALI0B08140g, YALI0B08184g, YALI0E16368g, YALI0D11176g